One subsystem of bin53.mdl (vicru93/Community-scale-metabolic-modelling-in-AD), a genome-scale metabolic model of an organism or community that the file does not name: 12 reactions and 16 genes.
The model file names no subsystems; reactions are grouped by the subsystem or pathway that their identifiers have in BiGG, VMH, KEGG or MetaCyc, so a group may be only a fragment of its pathway.

- ATP + PAN → ADP + H+ + 4-phosphopantothenate in the cytosol. ATP:pantothenate 4'-phosphotransferase (EC 2.7.1.33), encoded by bin53.fa_assembly.RAST.CDS.1478 and bin53.fa_assembly.RAST.CDS.1478_mRNA.
- CTP + L-Cysteine + 4-phosphopantothenate → PPi + CMP + 2 H+ + (R)-4'-Phosphopantothenoyl-L-cysteine in the cytosol. (R)-4'-Phosphopantothenate:L-cysteine ligase (EC 6.3.2.5), encoded by bin53.fa_assembly.RAST.CDS.909.
- H+ + (R)-4'-Phosphopantothenoyl-L-cysteine → CO2 + Phosphopantetheine in the cytosol. N-[(R)-4'-Phosphopantothenoyl]-L-cysteine carboxy-lyase (EC 4.1.1.36), encoded by bin53.fa_assembly.RAST.CDS.909.
- ATP + Phosphopantetheine → PPi + Dephospho-CoA in the cytosol. ATP:pantetheine-4'-phosphate adenylyltransferase (EC 2.7.7.3), encoded by bin53.fa_assembly.RAST.CDS.2445_mRNA and bin53.fa_assembly.RAST.CDS.1386_mRNA and bin53.fa_assembly.RAST.CDS.1386 and bin53.fa_assembly.RAST.CDS.2445.
- ATP + Dephospho-CoA → ADP + CoA + H+ in the cytosol. ATP:dephospho-CoA 3'-phosphotransferase (EC 2.7.1.24), encoded by bin53.fa_assembly.RAST.CDS.1155 and bin53.fa_assembly.RAST.CDS.1155_mRNA.
- ATP + L-Cysteine + 4-phosphopantothenate → PPi + AMP + 2 H+ + (R)-4'-Phosphopantothenoyl-L-cysteine in the cytosol. (R)-4'-Phosphopantothenate:L-cysteine ligase (EC 6.3.2.5, 6.3.2.51), encoded by bin53.fa_assembly.RAST.CDS.909.
- ATP + N-Pantothenoylcysteine → ADP + H+ + (R)-4'-Phosphopantothenoyl-L-cysteine in the cytosol. ATP:pantothenate 4'-phosphotransferase (EC 2.7.1.33), encoded by bin53.fa_assembly.RAST.CDS.1478 and bin53.fa_assembly.RAST.CDS.1478_mRNA.
- ATP + Pantetheine → ADP + H+ + Phosphopantetheine in the cytosol. ATP:pantothenate 4'-phosphotransferase (EC 2.7.1.33, 2.7.1.34), encoded by bin53.fa_assembly.RAST.CDS.1478 and bin53.fa_assembly.RAST.CDS.1478_mRNA.
- NADPH + H+ + ALCTT ⇌ NADP + 2,3-Dihydroxy-isovalerate in the cytosol. 2,3-Dihydroxy-3-methylbutanoate:NADP+ oxidoreductase (isomerizing) (EC 1.1.1.86), encoded by bin53.fa_assembly.RAST.CDS.937.
- 2,3-Dihydroxy-isovalerate → H2O + 3-Methyl-2-oxobutanoate in the cytosol. 2,3-Dihydroxy-3-methylbutanoate hydro-lyase (EC 4.2.1.9), encoded by bin53.fa_assembly.RAST.CDS.479_mRNA and bin53.fa_assembly.RAST.CDS.1301_mRNA and bin53.fa_assembly.RAST.CDS.1301 and bin53.fa_assembly.RAST.CDS.479.
- H2O + 3-Methyl-2-oxobutanoate + 5-10-Methylenetetrahydrofolate ⇌ Tetrahydrofolate + 2-Dehydropantoate in the cytosol. 5,10-Methylenetetrahydrofolate:3-methyl-2-oxobutanoate hydroxymethyltransferase (EC 2.1.2.11), encoded by bin53.fa_assembly.RAST.CDS.1905 and bin53.fa_assembly.RAST.CDS.1905_mRNA.
- CoA + apo-ACP → Adenosine 3-5-bisphosphate + ACP in the cytosol. CoA:apo-[acyl-carrier-protein] pantetheinephosphotransferase (EC 2.7.8.7, 2.7.8.-), no gene assigned.

Genes: bin53.fa_assembly.RAST.CDS.909, bin53.fa_assembly.RAST.CDS.479_mRNA, bin53.fa_assembly.RAST.CDS.1301_mRNA, bin53.fa_assembly.RAST.CDS.1301, bin53.fa_assembly.RAST.CDS.479, bin53.fa_assembly.RAST.CDS.1155, bin53.fa_assembly.RAST.CDS.1155_mRNA, bin53.fa_assembly.RAST.CDS.2445_mRNA, bin53.fa_assembly.RAST.CDS.1386_mRNA, bin53.fa_assembly.RAST.CDS.1386, bin53.fa_assembly.RAST.CDS.2445, bin53.fa_assembly.RAST.CDS.1478, bin53.fa_assembly.RAST.CDS.1478_mRNA, bin53.fa_assembly.RAST.CDS.1905, bin53.fa_assembly.RAST.CDS.1905_mRNA, bin53.fa_assembly.RAST.CDS.937

Subsystem: Pantothenate and CoA biosynthesis